Drug metabolism - other enzymes in an organism or community that the file does not name
Subsystem of SR_LR_Cellulose (itsamit/BovineGut), a genome-scale metabolic model of an organism or community that the file does not name. It holds 4 reactions and 4 genes.
The model file names no subsystems; reactions are grouped by the subsystem or pathway that their identifiers have in BiGG, VMH, KEGG or MetaCyc, so a group may be only a fragment of its pathway.

- 5-FU + PRPP <=> 5-Fluorouridine monophosphate + PPi in the c0sr. 5 fluorouridine monophosphate diphosphate phospho alpha D ribosyl transferase (EC 2.4.2.10), encoded by fig|6666666.1104745.peg.1621.
- 5'-Deoxy-5-fluorocytidine + H2O + H+ <=> Doxifluridine + NH3 in the c0sr. 5'-deoxy-5-fluorocytidine aminohydrolase (EC 3.5.4.5), encoded by fig|6666666.1104745.peg.1203.
- 5-FU + PRPP <=> 5-Fluorouridine monophosphate + PPi in the c0lr. 5 fluorouridine monophosphate diphosphate phospho alpha D ribosyl transferase (EC 2.4.2.10), encoded by fig|6666666.1104740.peg.1013.
- 5'-Deoxy-5-fluorocytidine + H2O + H+ <=> Doxifluridine + NH3 in the c0lr. 5'-deoxy-5-fluorocytidine aminohydrolase (EC 3.5.4.5), encoded by fig|6666666.1104740.peg.121.

Genes: fig|6666666.1104745.peg.1621, fig|6666666.1104745.peg.1203, fig|6666666.1104740.peg.1013, fig|6666666.1104740.peg.121